One subsystem of 1217716.3 (emmamglass/ProbioticsAndWomensHealth), a genome-scale metabolic model of Acinetobacter ursingii NIPH 706: 8 reactions and 10 genes.
The model file names no subsystems; reactions are grouped by the subsystem or pathway that their identifiers have in BiGG, VMH, KEGG or MetaCyc, so a group may be only a fragment of its pathway.
The model names genes by KEGG entries, such as aug:URS_1919. These are probably homologs, not this organism's own genes.

- D-Ribulose5-phosphate -> Formate + 3-4-dihydroxy-2-butanone4-phosphate + H+ in the cytosol. 3,4-Dihydroxy-2-butanone 4-phosphate synthase (EC 4.1.99.12), encoded by aug:URS_1919 or aug:URS_1014.
- 4--1-D-Ribitylamino-5-aminouracil + 3-4-dihydroxy-2-butanone4-phosphate -> 6-7-Dimethyl-8--1-D-ribityllumazine + 2 H2O + Phosphate + H+ in the cytosol. 5-amino-6-(D-ribitylamino)uracil butanedionetransferase (EC 2.5.1.78), encoded by aug:URS_1015.
- H+ + 2 6-7-Dimethyl-8--1-D-ribityllumazine -> Riboflavin + 4--1-D-Ribitylamino-5-aminouracil in the cytosol. 6,7-Dimethyl-8-(1-D-ribityl)lumazine:6,7-dimethyl-8-(1-D-ribityl) (EC 2.5.1.9), encoded by aug:URS_0769.
- Riboflavin + ATP <-> ADP + FMN in the cytosol. ATP:riboflavin 5'-phosphotransferase (EC 2.7.1.26), encoded by sbr:SY1_23010 or aug:URS_1151.
- ATP + FMN -> PPi + FAD in the cytosol. ATP:FMN adenylyltransferase (EC 2.7.7.2), encoded by sbr:SY1_23010 or aug:URS_1151.
- 5-Amino-6--5-phosphoribitylaminouracil + NADP <-> NADPH + H+ + 5-Amino-6--5-phosphoribosylaminouracil in the cytosol. 5-Amino-6-(5-Phosphoribitylamino)Uracil:Nadp+ 1'-Oxidoreductase (EC 1.1.1.193), encoded by aug:URS_0771 or rgi:RGI145_06220.
- 3 H2O + GTP -> PPi + Formate + 3 H+ + 2,5-Diamino-6-(5'-phosphoribosylamino)-4-pyrimidineone in the cytosol. GTP 7,8-8,9-dihydrolase (diphosphate-forming) (EC 3.5.4.25), encoded by arn:CGK93_10245 or aug:URS_1014 or aug:URS_0620.
- 2,5-Diamino-6-(5'-phosphoribosylamino)-4-pyrimidineone + H2O + H+ -> 5-Amino-6--5-phosphoribosylaminouracil + NH3 in the cytosol. 2,5-Diamino-6-hydroxy-4-(5-phosphoribosylamino)-pyrimidine 2-aminohydrolase (EC 3.5.4.26), encoded by aug:URS_0771 or rgi:RGI145_06220.

Genes: aug:URS_1919, aug:URS_1014, aug:URS_0771, rgi:RGI145_06220, aug:URS_1015, sbr:SY1_23010, aug:URS_1151, arn:CGK93_10245, aug:URS_0620, aug:URS_0769

Subsystem: Riboflavin metabolism